One subsystem of Lactobacillus crispatus CTV-05 (Tjmoutinho/Lactobacillus), a genome-scale metabolic model of Lactobacillus crispatus: 11 reactions and 13 genes.
The model file names no subsystems; reactions are grouped by the subsystem or pathway that their identifiers have in BiGG, VMH, KEGG or MetaCyc, so a group may be only a fragment of its pathway.

1. ATP:2-dehydro-3-deoxy-D-gluconate 6-phosphotransferase, EC 2.7.1.178, 2.7.1.45
   ATP + 2-keto-3-deoxygluconate ⇌ ADP + H+ + 2-Keto-3-deoxy-6-phosphogluconate  (cytosol)
   Genes: 440496_._3_._peg_._1906

2. ATP:(R)-glycerate 2-phosphotransferase, EC 2.7.1.-, 2.7.1.165, 2.7.1.31
   ATP + Glycerate ⇌ ADP + H+ + 2-Phospho-D-glycerate  (cytosol)
   Genes: 440496_._3_._peg_._781

3. ATP:D-Gluconate 6-phosphotransferase, EC 2.7.1.12
   ATP + GLCN ⇌ ADP + H+ + 6-Phospho-D-gluconate  (cytosol)
   Genes: 440496_._3_._peg_._1327 or 440496_._3_._peg_._1327

4. 6-Phospho-D-gluconate:NADP+ 2-oxidoreductase (decarboxylating), EC 1.1.1.351, 1.1.1.44
   NADP + 6-Phospho-D-gluconate → NADPH + CO2 + D-Ribulose5-phosphate  (cytosol)
   Genes: 440496_._3_._peg_._1947

5. D-Ribulose-5-phosphate 3-epimerase, EC 5.1.3.1
   D-Ribulose5-phosphate ⇌ D-Xylulose5-phosphate  (cytosol)
   Genes: 440496_._3_._peg_._2101

6. D-Xylulose 5-phosphate D-glyceraldehyde-3-phosphate-lyase (adding phosphate; acetyl-phosphate-forming), EC 4.1.2.22, 4.1.2.9
   Phosphate + D-Xylulose5-phosphate → H2O + Glyceraldehyde3-phosphate + Acetylphosphate  (cytosol)
   Genes: 440496_._3_._peg_._1179 or 440496_._3_._peg_._1180 or 440496_._3_._peg_._1356

7. D-ribose-5-phosphate aldose-ketose-isomerase, EC 5.3.1.6
   D-Ribulose5-phosphate → ribose-5-phosphate  (cytosol)

8. ATP:D-ribose-5-phosphate diphosphotransferase, EC 2.7.6.1
   ATP + ribose-5-phosphate ⇌ AMP + H+ + PRPP  (cytosol)
   Genes: 440496_._3_._peg_._176 or 440496_._3_._peg_._1781

9. D-Ribose 1,5-phosphomutase, EC 5.4.2.2, 5.4.2.7
   Ribose 1-phosphate ⇌ ribose-5-phosphate  (cytosol)
   Genes: 440496_._3_._peg_._1889

10. beta-D-Glucose-6-phosphate:NADP+ 1-oxoreductase, EC 1.1.1.49
   NADP + beta-D-Glucose 6-phosphate ⇌ NADPH + H+ + 6-phospho-D-glucono-1-5-lactone  (cytosol)
   Genes: 440496_._3_._peg_._1267

11. 6-Phospho-D-glucono-1,5-lactone lactonohydrolase, EC 3.1.1.31
   H2O + 6-phospho-D-glucono-1-5-lactone → H+ + 6-Phospho-D-gluconate  (cytosol)
   Genes: 440496_._3_._peg_._1116

Subsystem: Pentose phosphate pathway